Pathway: RNA polymerase - Enterobacter roggenkampii 35734
KEGG pathway ecls03020
Organism: Enterobacter roggenkampii 35734 (Prokaryotes > Bacteria > Enterobacteria > Enterobacter)
The steps and any description are KEGG's general ones. This genome's genes are matched to them by orthology.
Only part of this genome's gene assignments is listed here.
Class: Genetic Information Processing > Transcription

## Genes
* rpoB (LI67_001985): DNA-directed RNA polymerase subunit beta [K03043; EC 2.7.7.6]
* rpoZ (LI67_001390): DNA-directed RNA polymerase subunit omega [K03060; EC 2.7.7.6]
